Path2Models BMID000000141190: Vitamin B6 metabolism
Organism: Methanococcus maripaludis (strain C7 / ATCC BAA-1331)
2 reactions and 3 genes.
The model assigns no subsystems; reactions are grouped by the KEGG pathway of their KEGG reaction, so a group may be only a fragment of its pathway. Arrows are two-way because the pipeline did not curate directions.

1. Pyridoxal 5-phosphate synthase (MNXR60414_i), EC 4.3.3.6
   H(+) + pyridoxal 5'-phosphate + 3 H2O + L-glutamate + phosphate <-> D-ribulose 5-phosphate(2-) + L-glutamine zwitterion + D-glyceraldehyde 3-phosphate  (intracellular)
   Genes: MmarC7_0928 or MmarC7_1102

2. O-Phospho-4-hydroxy-L-threonine phospho-lyase (adding water) (MNXR239_i), EC 4.2.3.1
   H2O + 4-(phosphonooxy)-L-threonine <-> 4-hydroxy-L-threonine + phosphate  (intracellular)
   Genes: MmarC7_1134

Genes: MmarC7_0928, MmarC7_1102, MmarC7_1134